One subsystem of 2702.166 (emmamglass/Gardnerella_Pangenome), a genome-scale metabolic model of Gardnerella vaginalis: 3 reactions and 3 genes.
The model file names no subsystems; reactions are grouped by the subsystem or pathway that their identifiers have in BiGG, VMH, KEGG or MetaCyc, so a group may be only a fragment of its pathway.
Gene identifiers with a prefix, such as emt:CPZ25_004365, appear to be sequence matches in KEGG and can belong to other species.

- H4MPT + L-Serine <=> 5,10-Methylenetetrahydromethanopterin + H2O + Glycine in the cytosol. 5,10-methylenetetrahydromethanopterin:glycine hydroxymethyltransferase (EC 2.1.2.-, 2.1.2.1), encoded by emt:CPZ25_004365.
- Glycerone-phosphate + Glyceraldehyde3-phosphate <=> D-fructose-1,6-bisphosphate in the cytosol. Fructose-Bisphosphate Aldolase, Putative (EC 4.1.2.13), encoded by gvg:HMPREF0421_20056.
- CO2 + 3 H+ + Reducedferredoxin <=> CO + H2O + Oxidizedferredoxin in the cytosol. carbon-monoxide,water:ferredoxin oxidoreductase (EC 1.2.7.4), encoded by cthm:CFE_0172.

Genes: emt:CPZ25_004365, gvg:HMPREF0421_20056, cthm:CFE_0172

Subsystem: Methane metabolism